One subsystem of AGORA2 Escherichia coli KTE200, a genome-scale metabolic model of Escherichia coli KTE200, version 2.01: 34 reactions and 68 genes.

1. L-Citramalyl-CoA hydro-lyase
   (3S)-citramalyl-CoA(5-) <=> H2O + itaconyl-CoA(5-)  (cytosol)
   Genes: A15A_RS04460

2. aldehyde dehydrogenase (aminoacetaldehyde, nad[c]), EC 1.2.1.3
   Aminoacetaldehyde + H2O + NAD+ <=> Glycine + 2 H+ + NADH  (cytosol)
   Genes: WP_000115926.1 or WP_000153502.1 or WP_001309845.1 or WP_001075682.1 or WP_001065562.1
   MetaNetX MNXR27865

3. (R)-Acetoin racemase
   (R)-Acetoin <=> (S)-Acetoin  (cytosol)
   Genes: A15A_RS06295 or WP_000816280.1

4. 2-Oxogluterate synthase, EC 1.2.4.2, 1.8.1.4, 2.3.1.61
   CO2 + NADH + Succinyl-CoA => 2-Oxoglutarate + CoA + NAD+  (cytosol)
   Genes: A15A_RS19180 or A15A_RS19175
   MetaNetX MNXR595

5. alcohol dehydrogenase (glycerol), EC 1.1.1.1
   D-Glyceraldehyde + H+ + NADH <=> Glycerol + NAD+  (cytosol)
   Genes: WP_001058802.1 or WP_000645191.1 or A15A_RS15875 or A15A_RS05040 or WP_001362455.1 or A15A_RS21175 or A15A_RS14980 or A15A_RS01685
   MetaNetX MNXR68334

6. Lactaldehyde Dehydrogenase, EC 1.2.1.22
   H2O + (S)-lactaldehyde + NAD+ => 2 H+ + L-lactate + NADH  (cytosol)
   Genes: A15A_RS05045 or A15A_RS15300
   Rhea 14280; KEGG R01446; MetaNetX MNXR101018

7. S lactate acetaldehyde lyase formate forming
   L-lactate => Acetaldehyde + Formate  (cytosol)
   Genes: A15A_RS23110

8. acetaldehyde dehydrogenase (acetylating), EC 1.2.1.10
   Acetaldehyde + CoA + NAD+ <=> Acetyl-CoA + H+ + NADH  (cytosol)
   Genes: WP_000044321.1 or A15A_RS15875 or A15A_RS09975
   MetaNetX MNXR353

9. Acetyl-CoA:carbon-dioxide ligase (ADP-forming), EC 6.4.1.2
   Acetyl-CoA + Carboxybiotin-carboxyl-carrier protein => Holocarboxylase (biotin covalent bound to Lys residue of apoC) + Malonyl-CoA  (cytosol)
   Genes: A15A_RS22100 and A15A_RS10535
   MetaNetX MNXR48676

10. Pyruvate-flavodoxin oxidoreductase (EC 1.2.7.-), EC 1.2.7.1
   Acetyl-CoA + CO2 + Reduced ferredoxin <=> CoA + Oxidized ferredoxin + H+ + Pyruvate  (cytosol)
   Genes: A15A_RS15390
   MetaNetX MNXR84837

11. 2-aceto-2-hydroxybutanoate synthase, EC 2.2.1.6
   2-Oxobutanoate + H+ + Pyruvate => (S)-2-Aceto-2-hydroxybutanoate + CO2  (cytosol)
   Genes: WP_000168467.1
   MetaNetX MNXR76182

12. 4-hydroxy-2-oxohexanoate pyruvate-lyase (propanal-forming)
   Propanal + Pyruvate <=> 4-Hydroxy-2-oxohexanoate  (cytosol)
   Genes: A15A_RS21055 or WP_001013499.1

13. D-Lactate Dehydrogenase, EC 1.1.1.28
   D-lactate + NAD+ <=> H+ + NADH + Pyruvate  (cytosol)
   Genes: (A15A_RS15375 or A15A_RS11435) or (A15A_RS11435 or A15A_RS15375)
   Rhea 16372; KEGG R00704; MetaNetX MNXR101037

14. pyruvate formate lyase, EC 2.3.1.54
   CoA + Pyruvate => Acetyl-CoA + Formate  (cytosol)
   Genes: (A15A_RS18405 or A15A_RS03230 or A15A_RS00830) or (A15A_RS18400 or A15A_RS17995 or A15A_RS03225)
   MetaNetX MNXR4175

15. phosphotransacetylase, EC 2.3.1.8
   Acetyl-CoA + phosphate <=> Acetyl phosphate + CoA  (cytosol)
   Genes: WP_000086716.1 or WP_000582992.1 or A15A_RS10630
   MetaNetX MNXR4502

16. acetate kinase, EC 2.7.2.1
   Acetate + ATP <=> Acetyl phosphate + ADP  (cytosol)
   Genes: (A15A_RS10635 or WP_000095707.1 or A15A_RS00825) or (WP_001295545.1 or A15A_RS00825)
   MetaNetX MNXR390

17. acylphosphatase (2), EC 3.6.1.7
   Acetyl phosphate + H2O => Acetate + H+ + phosphate  (cytosol)
   Genes: A15A_RS17690
   MetaNetX MNXR461

18. Pyrophosphate:acetate phosphotransferase
   Acetate + Diphosphate => Acetyl phosphate + phosphate  (cytosol)
   Genes: WP_000661629.1 or A15A_RS21210 or A15A_RS20245 or WP_000855391.1
   MetaNetX MNXR8294

19. Formate-hydrogen lyase, EC 1.2.1.2, 1.12.1.2
   Formate + H+ => CO2 + Hydrogen  (cytosol)
   MetaNetX MNXR68996

20. pyruvate oxidase, EC 1.2.2.2
   H2O + Pyruvate + Ubiquinone-8 => Acetate + CO2 + Ubiquinol-8  (cytosol)
   Genes: A15A_RS18135
   MetaNetX MNXR55841

21. pyruvate oxidase, EC 1.2.3.3
   H+ + O2 + phosphate + Pyruvate => Acetyl phosphate + CO2 + Hydrogen peroxide  (cytosol)
   Genes: WP_000815359.1
   MetaNetX MNXR4372

22. L-Lactate dehydrogenase, irreversible
   2 Ferricytochrome c + L-lactate => 2 Ferrocytochrome C + 2 H+ + Pyruvate  (cytosol)
   Genes: A15A_RS04960

23. L-Lactate dehydrogenase (ubiquinone), EC 1.1.2.3
   L-lactate + Ubiquinone-8 => Pyruvate + Ubiquinol-8  (cytosol)
   Genes: A15A_RS04960
   MetaNetX MNXR55668

24. L-Lactate dehydrogenase (menaquinone), EC 1.1.2.3
   L-lactate + Menaquinone 8 => Menaquinol 8 + Pyruvate  (cytosol)
   Genes: A15A_RS04960
   MetaNetX MNXR69304

25. Lactaldehyde reductase (glycolaldehyde)
   glycolaldehyde + H+ + NADH <=> 1,2-Ethanediol + NAD+  (cytosol)
   Genes: WP_000013588.1 or A15A_RS08010
   MetaNetX MNXR14888

26. Malic Enzyme (NADP), EC 1.1.1.40
   L-malate + NADP+ => CO2 + NADPH + Pyruvate  (cytosol)
   Genes: A15A_RS09930
   Rhea 18256; KEGG R00216; MetaNetX MNXR101443

27. Dihydroxyacetone phosphotransferase, EC 2.7.1.121
   glycerone + Phosphoenolpyruvate => Dihydroxyacetone phosphate + Pyruvate  (cytosol)
   Genes: A15A_RS16090 or A15A_RS16090 or A15A_RS16090 or A15A_RS16085 or A15A_RS16090 or A15A_RS16080
   MetaNetX MNXR1539

28. Methylglyoxal Synthase, EC 4.2.3.3
   Dihydroxyacetone phosphate => methylglyoxal + phosphate  (cytosol)
   Genes: WP_001309396.1 or A15A_RS17715
   Rhea 17940; KEGG R01016; MetaNetX MNXR101551

29. Lactoylglutathione Lyase, EC 4.4.1.5
   Reduced glutathione + methylglyoxal => (R)-S-lactoylglutathionate(1-)  (cytosol)
   Genes: WP_001237796.1 or A15A_RS13990
   Rhea 19072; KEGG R02530; MetaNetX MNXR100355

30. Hydroxyacylglutathione Hydrolase, EC 3.1.2.6
   H2O + (R)-S-lactoylglutathionate(1-) => Reduced glutathione + H+ + D-lactate  (cytosol)
   Genes: WP_001052736.1 or A15A_RS21965
   Rhea 25248; KEGG R01736; MetaNetX MNXR100353

31. D-Lactate dehydrogenase irreversible, EC 1.1.2.4, 1.1.2.5
   2 Ferricytochrome c + D-lactate => 2 Ferrocytochrome C + 2 H+ + Pyruvate  (cytosol)
   Genes: A15A_RS11435 or A15A_RS15375
   MetaNetX MNXR68632

32. D-lactate dehydrogenase, EC 1.1.2.4
   D-lactate + Ubiquinone-8 => Pyruvate + Ubiquinol-8  (cytosol)
   Genes: A15A_RS11435 or A15A_RS15375
   MetaNetX MNXR69308

33. phosphoenolpyruvate carboxylase, EC 4.1.1.31
   CO2 + H2O + Phosphoenolpyruvate => H+ + Oxaloacetate + phosphate  (cytosol)
   Genes: A15A_RS03205 or WP_001005579.1

34. Pyrophosphate:oxaloacetate carboxy-lyase (transphosphorylating)
   Oxaloacetate + Diphosphate => CO2 + Phosphoenolpyruvate + phosphate  (cytosol)
   Genes: A15A_RS07355 or WP_000122074.1
   MetaNetX MNXR6073

Subsystem: Pyruvate metabolism